# Cardiolipin Biosynthesis CL(18:2(9Z,12Z)/20:4(5Z,8Z,11Z,14Z)/20:4(5Z,8Z,11Z,14Z)/16:0) (SMP0071869, PW072885)

Organism: Mus musculus
Category: Metabolite Pathway / Metabolic
Propagated by homology from SMP0029456

## Reactions
1. NADH + Dihydroxyacetone phosphate + Hydrogen Ion => NAD + Glycerol 3-phosphate; catalysed by Glycerol-3-phosphate dehydrogenase [NAD(+)], cytoplasmic (Gpd1)
2. Linoleoyl-CoA + Glycerol 3-phosphate => Coenzyme A + LPA(18:2(9Z,12Z)/0:0); catalysed by Glycerol-3-phosphate acyltransferase 1, mitochondrial (Gpam)
3. Arachidonyl-CoA + LPA(18:2(9Z,12Z)/0:0) => Coenzyme A + PA(18:2(9Z,12Z)/20:4(5Z,8Z,11Z,14Z)); catalysed by 1-acyl-sn-glycerol-3-phosphate acyltransferase epsilon (Agpat5)
4. Transport: PA(18:2(9Z,12Z)/20:4(5Z,8Z,11Z,14Z)) [Mitochondrial Outer Membrane] => PA(18:2(9Z,12Z)/20:4(5Z,8Z,11Z,14Z)) [Mitochondrial Inner Membrane]
5. Cytidine triphosphate + PA(18:2(9Z,12Z)/20:4(5Z,8Z,11Z,14Z)) => CDP-DG(18:2(9Z,12Z)/20:4(5Z,8Z,11Z,14Z)) + Pyrophosphate; catalysed by Phosphatidate cytidylyltransferase 2 (Cds2); EC 2.7.7.41
6. CDP-DG(18:2(9Z,12Z)/20:4(5Z,8Z,11Z,14Z)) + Glycerol 3-phosphate => Cytidine monophosphate + PGP(18:2(9Z,12Z)/20:4(5Z,8Z,11Z,14Z)); catalysed by CDP-diacylglycerol--glycerol-3-phosphate 3-phosphatidyltransferase, mitochondrial (Pgs1); EC 2.7.8.5
7. Water + PGP(18:2(9Z,12Z)/20:4(5Z,8Z,11Z,14Z)) => PG(18:2(9Z,12Z)/20:4(5Z,8Z,11Z,14Z)) + Phosphate; catalysed by Phosphatidylglycerophosphatase and protein-tyrosine phosphatase 1 (Ptpmt1)
8. PG(18:2(9Z,12Z)/20:4(5Z,8Z,11Z,14Z)) + CDP-DG(20:4(5Z,8Z,11Z,14Z)/16:0) => Cytidine monophosphate + CL(18:2(9Z,12Z)/20:4(5Z,8Z,11Z,14Z)/20:4(5Z,8Z,11Z,14Z)/16:0); catalysed by Cardiolipin synthase (CMP-forming) (Crls1)

## Linked pathways
Glycolysis via Dihydroxyacetone phosphate

## Proteins
Glycerol-3-phosphate acyltransferase 1, mitochondrial (Gpam, Q61586); Phosphatidylglycerophosphatase and protein-tyrosine phosphatase 1 (Ptpmt1, Q66GT5); CDP-diacylglycerol--glycerol-3-phosphate 3-phosphatidyltransferase, mitochondrial (Pgs1, Q8BHF7); Phosphatidate cytidylyltransferase 2 (Cds2, Q99L43); 1-acyl-sn-glycerol-3-phosphate acyltransferase epsilon (Agpat5, Q9D1E8); Cardiolipin synthase (CMP-forming) (Crls1, Q80ZM8); Glycerol-3-phosphate dehydrogenase [NAD(+)], cytoplasmic (Gpd1, P13707)

## Metabolites
Arachidonyl-CoA; CDP-DG(18:2(9Z,12Z)/20:4(5Z,8Z,11Z,14Z)); CDP-DG(20:4(5Z,8Z,11Z,14Z)/16:0); CL(18:2(9Z,12Z)/20:4(5Z,8Z,11Z,14Z)/20:4(5Z,8Z,11Z,14Z)/16:0); Coenzyme A; Cytidine monophosphate; Cytidine triphosphate; Dihydroxyacetone phosphate; Glycerol 3-phosphate; Hydrogen Ion; LPA(18:2(9Z,12Z)/0:0); Linoleoyl-CoA; NAD; NADH; PA(18:2(9Z,12Z)/20:4(5Z,8Z,11Z,14Z)); PG(18:2(9Z,12Z)/20:4(5Z,8Z,11Z,14Z)); PGP(18:2(9Z,12Z)/20:4(5Z,8Z,11Z,14Z)); Phosphate; Pyrophosphate; Water

## Summary
Cardiolipin (CL) is an important component of the inner mitochondrial membrane where it constitutes about 20% of the total lipid composition. It is essential for the optimal function of numerous enzymes that are involved in mitochondrial energy metabolism (Wikipedia). Cardiolipin biosynthesis occurs mainly in the mitochondria, but there also exists an alternative synthesis route for CDP-diacylglycerol that takes place in the endoplasmic reticulum. This second route may supplement this pathway. All membrane-localized enzymes are coloured dark green in the image. First, dihydroxyacetone phosphate (or glycerone phosphate) from glycolysis is used by the cytosolic enzyme glycerol-3-phosphate dehydrogenase [NAD(+)] to synthesize sn-glycerol 3-phosphate. Second, the mitochondrial outer membrane enzyme glycerol-3-phosphate acyltransferase esterifies an acyl-group to the sn-1 position of sn-glycerol 3-phosphate to form 1-acyl-sn-glycerol 3-phosphate (lysophosphatidic acid or LPA). Third, the enzyme 1-acyl-sn-glycerol-3-phosphate acyltransferase converts LPA into phosphatidic acid (PA or 1,2-diacyl-sn-glycerol 3-phosphate) by esterifying an acyl-group to the sn-2 position of the glycerol backbone. PA is then transferred to the inner mitochondrial membrane to continue cardiolipin synthesis. Fourth, magnesium-dependent phosphatidate cytidylyltransferase catalyzes the conversion of PA into CDP-diacylglycerol. Fifth, CDP-diacylglycerol--glycerol-3-phosphate 3-phosphatidyltransferase synthesizes phosphatidylglycerophosphate (PGP). Sixth, phosphatidylglycerophosphatase and protein-tyrosine phosphatase dephosphorylates PGP to form phosphatidylglycerol (PG). Last, cardiolipin synthase catalyzes the synthesis of cardiolipin by transferring a phosphatidyl group from a second CDP-diacylglycerol to PG. It requires a divalent metal cation cofactor.

## References
PMID 22409430